Biosynthesis of cofactors - Labilithrix luteola (part 2 of 2)
KEGG pathway llu01240
Organism: Labilithrix luteola (Prokaryotes > Bacteria > Myxococcota > Labilithrix)
Genes are placed on KEGG's reference pathway by orthology. The organism may not use every step.
Only part of this genome's gene assignments is listed here.

[Riboflavin biosynthesis, fungi, GTP => riboflavin/FMN/FAD (module M00911, partly present)]
3) 2,5-Diamino-6-(5-phospho-D-ribitylamino)pyrimidin-4(3H)-one => 5-Amino-6-(5'-phospho-D-ribitylamino)uracil. Reaction R09377.
4) 5-Amino-6-(5'-phospho-D-ribitylamino)uracil => 5-Amino-6-(1-D-ribitylamino)uracil. Reaction R07280.
5) New starting compound: D-Ribulose 5-phosphate => L-3,4-Dihydroxybutan-2-one 4-phosphate. Reaction R07281 (AKJ09_06690), as in step 5 of module M00125.
6) 5-Amino-6-(1-D-ribitylamino)uracil + L-3,4-Dihydroxybutan-2-one 4-phosphate => 6,7-Dimethyl-8-(D-ribityl)lumazine. Reaction R04457 (AKJ09_06689), as in step 6 of module M00125.
7) 6,7-Dimethyl-8-(D-ribityl)lumazine => Riboflavin. Reaction R00066 (AKJ09_06691), as in step 7 of module M00125.
8) Riboflavin => FMN. Reaction R00549 (AKJ09_04749), as in step 8 of module M00125.
9) FMN => FAD. Reaction R00161 (AKJ09_04749), as in step 9 of module M00125.

[Siroheme biosynthesis, glutamyl-tRNA => siroheme (module M00846, partly present)]
1) L-Glutamyl-tRNA(Glu) => (S)-4-Amino-5-oxopentanoate. Reaction R04109 (AKJ09_05185), as in step 2 of module M00121.
2) (S)-4-Amino-5-oxopentanoate => 5-Aminolevulinate. Reaction R02272 (AKJ09_05927), as in step 3 of module M00121.
3) 5-Aminolevulinate => Porphobilinogen. Reaction R00036 (AKJ09_06695), as in step 4 of module M00121.
4) Porphobilinogen => Hydroxymethylbilane. Reaction R00084 (AKJ09_05186), as in step 5 of module M00121.
5) Hydroxymethylbilane => Uroporphyrinogen III. Reaction R03165 (AKJ09_06698), as in step 6 of module M00121.
6) Uroporphyrinogen III => Precorrin 2. 2 S-Adenosyl-L-methionine + Uroporphyrinogen III <=> 2 S-Adenosyl-L-homocysteine + Precorrin 2 (R03194, EC 2.1.1.107). Catalysed by uroporphyrin-III C-methyltransferase: AKJ09_00131; uroporphyrinogen III methyltransferase / synthase: AKJ09_06698.
7) Precorrin 2 => Sirohydrochlorin. Precorrin 2 + NAD+ <=> Sirohydrochlorin + NADH + H+ (R03947, EC 1.3.1.76). Catalysed by precorrin-2 dehydrogenase: AKJ09_00130.
8) Sirohydrochlorin => Siroheme. Reaction R02864.

[De novo pyrimidine biosynthesis, glutamine (+ PRPP) => UMP (module M00051, partly present)]
1) L-Glutamine => Carbamoyl phosphate. 2 ATP + L-Glutamine + HCO3- + H2O <=> 2 ADP + Orthophosphate + L-Glutamate + Carbamoyl phosphate (R00575, EC 6.3.5.5). Catalysed by carbamoyl-phosphate synthase large subunit: AKJ09_05860, AKJ09_11455; carbamoyl-phosphate synthase small subunit: AKJ09_08831.
2) Carbamoyl phosphate => N-Carbamoyl-L-aspartate. Carbamoyl phosphate + L-Aspartate <=> Orthophosphate + N-Carbamoyl-L-aspartate (R01397, EC 2.1.3.2). Catalysed by aspartate carbamoyltransferase catalytic subunit: AKJ09_08081.
3) N-Carbamoyl-L-aspartate => (S)-Dihydroorotate. (S)-Dihydroorotate + H2O <=> N-Carbamoyl-L-aspartate (R01993, EC 3.5.2.3). Catalysed by dihydroorotase: AKJ09_08832.
4) (S)-Dihydroorotate => Orotate. (S)-Dihydroorotate + Quinone <=> Orotate + Hydroquinone (R01868, EC 1.3.5.2). Catalysed by dihydroorotate dehydrogenase: AKJ09_04285.
5) Orotate + 5-Phospho-alpha-D-ribose 1-diphosphate => Orotidine 5'-phosphate. Orotidine 5'-phosphate + Diphosphate <=> Orotate + 5-Phospho-alpha-D-ribose 1-diphosphate (R01870, EC 2.4.2.10). Catalysed by orotate phosphoribosyltransferase: AKJ09_03981.
6) Orotidine 5'-phosphate => UMP. Orotidine 5'-phosphate <=> UMP + CO2 (R00965, EC 4.1.1.23). Catalysed by orotidine-5'-phosphate decarboxylase: AKJ09_08458.

[NAD biosynthesis, tryptophan => quinolinate => NAD (module M00912, partly present)]
1) L-Tryptophan => L-Formylkynurenine. L-Tryptophan + Oxygen <=> L-Formylkynurenine (R00678, EC 1.13.11.11). Catalysed by tryptophan 2,3-dioxygenase: AKJ09_05749, AKJ09_09501.
2) L-Formylkynurenine => L-Kynurenine. L-Formylkynurenine + H2O <=> Formate + L-Kynurenine (R01959, EC 3.5.1.9). Catalysed by arylformamidase: AKJ09_06897.
3) L-Kynurenine => 3-Hydroxy-L-kynurenine. Reaction R01960.
4) 3-Hydroxy-L-kynurenine => 3-Hydroxyanthranilate. Reaction R02668.
5) 3-Hydroxyanthranilate => 2-Amino-3-carboxymuconate semialdehyde. Reaction R02665.
6) 2-Amino-3-carboxymuconate semialdehyde => Quinolinate. Quinolinate + H2O <=> 2-Amino-3-carboxymuconate semialdehyde (R04293). Non-enzymatic.
7) Quinolinate => Nicotinate D-ribonucleotide. Reaction R03348 (AKJ09_06351), as in step 3 of module M00115.
8) Nicotinate D-ribonucleotide => Deamino-NAD+. Reaction R03005 (AKJ09_02735), as in step 4 of module M00115.
9) Deamino-NAD+ => NAD+. Reaction R00189 (AKJ09_04778), as in step 5 of module M00115. Alternatively: Reaction R00257 (AKJ09_02787), as in step 5 of module M00115.

[Thiamine biosynthesis, prokaryotes, AIR (+ DXP/glycine) => TMP/TPP (module M00895, partly present)]
1) Sulfur-carrier protein => Adenylyl-[sulfur-carrier protein]. Reaction R07459.
2) Adenylyl-[sulfur-carrier protein] => Thiocarboxy-[sulfur-carrier protein]. Reaction R07461.
3) New starting compound: Glycine => Iminoglycine. Glycine + Oxygen <=> Iminoglycine + Hydrogen peroxide (R07463, EC 1.4.3.19). Catalysed by glycine oxidase: AKJ09_05290.
4) 1-Deoxy-D-xylulose 5-phosphate + Iminoglycine + Thiocarboxy-[sulfur-carrier protein] => 2-[(2R,5Z)-2-Carboxy-4-methylthiazol-5(2H)-ylidene]ethyl phosphate. 1-Deoxy-D-xylulose 5-phosphate + Iminoglycine + Thiocarboxy-[sulfur-carrier protein] <=> 2-[(2R,5Z)-2-Carboxy-4-methylthiazol-5(2H)-ylidene]ethyl phosphate + Sulfur-carrier protein + 2 H2O (R10247, EC 2.8.1.10). Catalysed by thiazole synthase: AKJ09_08886.
5) 2-[(2R,5Z)-2-Carboxy-4-methylthiazol-5(2H)-ylidene]ethyl phosphate => 2-(2-Carboxy-4-methylthiazol-5-yl)ethyl phosphate. Reaction R09977.
6) New starting compound: Aminoimidazole ribotide => 4-Amino-2-methyl-5-(phosphooxymethyl)pyrimidine. Aminoimidazole ribotide + S-Adenosyl-L-methionine <=> 4-Amino-2-methyl-5-(phosphooxymethyl)pyrimidine + 5'-Deoxyadenosine + L-Methionine + Formate + CO (R03472, EC 4.1.99.17). Catalysed by phosphomethylpyrimidine synthase: AKJ09_06936.
7) 4-Amino-2-methyl-5-(phosphooxymethyl)pyrimidine => 4-Amino-5-hydroxymethyl-2-methylpyrimidine diphosphate. ATP + 4-Amino-2-methyl-5-(phosphooxymethyl)pyrimidine <=> ADP + 4-Amino-5-hydroxymethyl-2-methylpyrimidine diphosphate (R04509, EC 2.7.4.7). Catalysed by hydroxymethylpyrimidine/phosphomethylpyrimidine kinase: AKJ09_03112, AKJ09_04194.
8) 4-Amino-5-hydroxymethyl-2-methylpyrimidine diphosphate + 2-(2-Carboxy-4-methylthiazol-5-yl)ethyl phosphate => Thiamin monophosphate. 4-Amino-5-hydroxymethyl-2-methylpyrimidine diphosphate + 2-(2-Carboxy-4-methylthiazol-5-yl)ethyl phosphate <=> Thiamin monophosphate + Diphosphate + CO2 (R10712, EC 2.5.1.3). Catalysed by thiamine-phosphate pyrophosphorylase: AKJ09_06935, AKJ09_07863, AKJ09_08888.
9) Thiamin monophosphate => Thiamin diphosphate. ATP + Thiamin monophosphate <=> ADP + Thiamin diphosphate (R00617, EC 2.7.4.16). Catalysed by thiamine-monophosphate kinase: AKJ09_07722.

[Pyridoxal phosphate biosynthesis, erythrose-4P => pyridoxal-P (module M00124, partly present)]
1) D-Erythrose 4-phosphate <=> 4-Phospho-D-erythronate. Reaction R01825.
2) 4-Phospho-D-erythronate <=> 2-Oxo-3-hydroxy-4-phosphobutanoate. Reaction R04210.
3) 2-Oxo-3-hydroxy-4-phosphobutanoate <=> O-Phospho-4-hydroxy-L-threonine. O-Phospho-4-hydroxy-L-threonine + 2-Oxoglutarate <=> 2-Oxo-3-hydroxy-4-phosphobutanoate + L-Glutamate (R05085, EC 2.6.1.52). Catalysed by phosphoserine aminotransferase: AKJ09_07754.
4) O-Phospho-4-hydroxy-L-threonine => 2-Amino-3-oxo-4-phosphonooxybutyrate. O-Phospho-4-hydroxy-L-threonine + NAD+ <=> 2-Amino-3-oxo-4-phosphonooxybutyrate + NADH + H+ (R05681, EC 1.1.1.262). Catalysed by 4-hydroxythreonine-4-phosphate dehydrogenase: AKJ09_10688.
5) 2-Amino-3-oxo-4-phosphonooxybutyrate => 3-Amino-2-oxopropyl phosphate. 2-Amino-3-oxo-4-phosphonooxybutyrate <=> 3-Amino-2-oxopropyl phosphate + CO2 (R07406, EC 1.1.1.262). Catalysed by 4-hydroxythreonine-4-phosphate dehydrogenase: AKJ09_10688.
6) 3-Amino-2-oxopropyl phosphate => Pyridoxine phosphate. 3-Amino-2-oxopropyl phosphate + 1-Deoxy-D-xylulose 5-phosphate <=> Pyridoxine phosphate + Orthophosphate + 2 H2O (R05838, EC 2.6.99.2). Catalysed by pyridoxine 5-phosphate synthase: AKJ09_06572.
7) Pyridoxine phosphate => Pyridoxal phosphate. Pyridoxine phosphate + Oxygen <=> Hydrogen peroxide + Pyridoxal phosphate (R00278, EC 1.4.3.5). Catalysed by pyridoxamine 5'-phosphate oxidase: AKJ09_03760.

[Menaquinone biosynthesis, futalosine pathway (module M00930, partly present)]
1) Chorismate => 3-[(1-Carboxyvinyl)oxy]benzoate. Reaction R10666.
2) 3-[(1-Carboxyvinyl)oxy]benzoate => 6-Amino-6-deoxyfutalosine. S-Adenosyl-L-methionine + 3-[(1-Carboxyvinyl)oxy]benzoate + H2O <=> 6-Amino-6-deoxyfutalosine + L-Methionine + HCO3- (R10667, EC 2.5.1.120). Catalysed by aminodeoxyfutalosine synthase: AKJ09_06555.
3) 6-Amino-6-deoxyfutalosine => Futalosine. 6-Amino-6-deoxyfutalosine + H2O <=> Futalosine + Ammonia (R10695, EC 3.5.4.40). Catalysed by aminodeoxyfutalosine deaminase: AKJ09_06557.
4) Futalosine => Dehypoxanthine futalosine. Futalosine + H2O <=> Dehypoxanthine futalosine + Hypoxanthine (R08587, EC 3.2.2.26). Catalysed by futalosine hydrolase: AKJ09_04863.
5) Dehypoxanthine futalosine => Cyclic dehypoxanthine futalosine. Dehypoxanthine futalosine + S-Adenosyl-L-methionine <=> Cyclic dehypoxanthine futalosine + 5'-Deoxyadenosine + L-Methionine (R08588, EC 1.21.98.1). Catalysed by cyclic dehypoxanthinyl futalosine synthase: AKJ09_06556.
6) Cyclic dehypoxanthine futalosine => 1,4-Dihydroxy-6-naphthoate. Cyclic dehypoxanthine futalosine <=> 1,4-Dihydroxy-6-naphthoate + Glycerone (R08589, EC 4.1.99.29). Catalysed by 5,8-dihydroxy-2-naphthoate synthase: AKJ09_03471.

[Pantothenate biosynthesis, valine/L-aspartate => pantothenate (module M00119, partly present)]
1) L-Valine <=> 3-Methyl-2-oxobutanoic acid. L-Valine + 2-Oxoglutarate <=> 3-Methyl-2-oxobutanoic acid + L-Glutamate (R01214, EC 2.6.1.42). Catalysed by branched-chain amino acid aminotransferase: AKJ09_02824, AKJ09_05604, AKJ09_10077, AKJ09_11361.
2) 3-Methyl-2-oxobutanoic acid => 2-Dehydropantoate. 5,10-Methylenetetrahydrofolate + 3-Methyl-2-oxobutanoic acid + H2O <=> Tetrahydrofolate + 2-Dehydropantoate (R01226, EC 2.1.2.11). Catalysed by 3-methyl-2-oxobutanoate hydroxymethyltransferase: AKJ09_08931.
3) 2-Dehydropantoate => (R)-Pantoate. (R)-Pantoate + NADP+ <=> 2-Dehydropantoate + NADPH + H+ (R02472, EC 1.1.1.169). Catalysed by 2-dehydropantoate 2-reductase: AKJ09_00304, AKJ09_00981, AKJ09_06065, AKJ09_07097.
4) New starting compound: L-Aspartate => beta-Alanine. Reaction R00489.
5) (R)-Pantoate + beta-Alanine => Pantothenate. ATP + (R)-Pantoate + beta-Alanine <=> AMP + Diphosphate + Pantothenate (R02473, EC 6.3.2.1). Catalysed by pantoate--beta-alanine ligase: AKJ09_07601.

[Further reactions]
- 4-Hydroxybenzoate + all-trans-Polyprenyl diphosphate => 4-Hydroxy-3-polyprenylbenzoate. all-trans-Polyprenyl diphosphate + 4-Hydroxybenzoate <=> 4-Hydroxy-3-polyprenylbenzoate + Diphosphate (R05000, EC 2.5.1.39). Catalysed by 4-hydroxybenzoate polyprenyltransferase: AKJ09_06558.
- 4-Hydroxy-3-polyprenylbenzoate => 2-Polyprenylphenol. 2-Polyprenylphenol + CO2 <=> 4-Hydroxy-3-polyprenylbenzoate (R04985, EC 4.1.1.98). Catalysed by 4-hydroxy-3-polyprenylbenzoate decarboxylase: AKJ09_06552; flavin prenyltransferase: AKJ09_06553.
- 2-Polyprenyl-6-hydroxyphenol => 2-Polyprenyl-6-methoxyphenol. 2-Polyprenyl-6-hydroxyphenol + S-Adenosyl-L-methionine <=> 2-Polyprenyl-6-methoxyphenol + S-Adenosyl-L-homocysteine (R08769, EC 2.1.1.222). Catalysed by 2-polyprenyl-6-hydroxyphenyl methylase / 3-demethylubiquinone-9 3-methyltransferase: AKJ09_05231.
- 3-Demethylubiquinol => Ubiquinol. S-Adenosyl-L-methionine + 3-Demethylubiquinol <=> S-Adenosyl-L-homocysteine + Ubiquinol (R12657, EC 2.1.1.64). Catalysed by 2-polyprenyl-6-hydroxyphenyl methylase / 3-demethylubiquinone-9 3-methyltransferase: AKJ09_05231.
- Cob(II)yrinate a,c diamide => Adenosyl cobyrinate a,c diamide. 2 ATP + 2 Cob(II)yrinate a,c diamide + [Reduced NADPH---hemoprotein reductase] <=> 2 Triphosphate + 2 Adenosyl cobyrinate a,c diamide + [Oxidized NADPH---hemoprotein reductase] (R12184, EC 2.5.1.17). Catalysed by cob(I)alamin adenosyltransferase: AKJ09_06576; cob(I)alamin adenosyltransferase: AKJ09_06811.
- Dimethylbenzimidazole => N1-(5-Phospho-alpha-D-ribosyl)-5,6-dimethylbenzimidazole. Nicotinate D-ribonucleotide + Dimethylbenzimidazole <=> Nicotinate + N1-(5-Phospho-alpha-D-ribosyl)-5,6-dimethylbenzimidazole + H+ (R04148, EC 2.4.2.21). Catalysed by nicotinate-nucleotide--dimethylbenzimidazole phosphoribosyltransferase: AKJ09_08876.
- N1-(5-Phospho-alpha-D-ribosyl)-5,6-dimethylbenzimidazole => alpha-Ribazole. N1-(5-Phospho-alpha-D-ribosyl)-5,6-dimethylbenzimidazole + H2O <=> alpha-Ribazole + Orthophosphate (R04594, EC 3.1.3.73). Catalysed by alpha-ribazole phosphatase: AKJ09_08878.
- Adenosine-GDP-cobinamide + alpha-Ribazole => Cobamide coenzyme. Cobamide coenzyme + GMP <=> Adenosine-GDP-cobinamide + alpha-Ribazole (R05223, EC 2.7.8.26). Catalysed by adenosylcobinamide-GDP ribazoletransferase: AKJ09_08877.
- D-Fructose 6-phosphate => D-Mannose 6-phosphate. D-Mannose 6-phosphate <=> D-Fructose 6-phosphate (R00772, EC 5.3.1.8). Catalysed by mannose-6-phosphate isomerase: AKJ09_00888.
- D-Mannose 1-phosphate => GDP-mannose. GTP + D-Mannose 1-phosphate <=> Diphosphate + GDP-mannose (R00885, EC 2.7.7.13). Catalysed by mannose-1-phosphate guanylyltransferase: AKJ09_08440.
- D-Glucose 1-phosphate => UDP-glucose. UTP + D-Glucose 1-phosphate <=> Diphosphate + UDP-glucose (R00289, EC 2.7.7.9). Catalysed by UTP--glucose-1-phosphate uridylyltransferase: AKJ09_02837.
- UDP-glucose => UDP-glucuronate. UDP-glucose + H2O + 2 NAD+ <=> UDP-glucuronate + 2 NADH + 2 H+ (R00286, EC 1.1.1.22). Catalysed by UDPglucose 6-dehydrogenase: AKJ09_09398.
- L-Gulonate => L-Gulono-1,4-lactone. L-Gulono-1,4-lactone + H2O <=> L-Gulonate (R02933, EC 3.1.1.17). Catalysed by gluconolactonase: AKJ09_05910, AKJ09_05914, AKJ09_08483.
- Thiamin monophosphate => Thiamine. Thiamin monophosphate + H2O <=> Thiamine + Orthophosphate (R02135, EC 3.1.3.1). Catalysed by alkaline phosphatase: AKJ09_03217, AKJ09_03218.
- 3-Aminopropanal => beta-Alanine. 3-Aminopropanal + NAD+ + H2O <=> beta-Alanine + NADH + H+ (R00904, EC 1.2.1.3). Catalysed by aldehyde dehydrogenase (NAD+): AKJ09_00486, AKJ09_08174.
- 8-Amino-7-(carboxyamino)nonanoate => Dethiobiotin. 8-Amino-7-(carboxyamino)nonanoate + ATP <=> Dethiobiotin + ADP + Orthophosphate (R12934, EC 6.3.3.3). Catalysed by dethiobiotin synthetase: AKJ09_03437.
- Chorismate => 4-Amino-4-deoxychorismate. Chorismate + L-Glutamine <=> 4-Amino-4-deoxychorismate + L-Glutamate (R01716, EC 2.6.1.85). Catalysed by para-aminobenzoate synthetase component I: AKJ09_10078.
- Phylloquinone => Phylloquinol. Phylloquinone + NADH + H+ <=> Phylloquinol + NAD+ (R03816, EC 1.6.5.2). Catalysed by NAD(P)H dehydrogenase (quinone): AKJ09_02160, AKJ09_03315, AKJ09_04436, AKJ09_06409, AKJ09_06881.
- Heme => Heme O. Heme + H2O + trans,trans-Farnesyl diphosphate <=> Heme O + Diphosphate (R07411, EC 2.5.1.141). Catalysed by heme o synthase: AKJ09_04356.
- Heme O => Heme A. Heme O + H2O + 2 Acceptor <=> Heme A + 2 Reduced acceptor (R07412, EC 1.17.99.9). Catalysed by heme a synthase: AKJ09_03719.
- GTP => 7,8-Dihydroneopterin 3'-triphosphate. GTP + H2O <=> 7,8-Dihydroneopterin 3'-triphosphate + Formate (R00424, EC 3.5.4.16). Catalysed by GTP cyclohydrolase IA: AKJ09_04257.
- 7,8-Dihydroneopterin 3'-triphosphate => 6-Pyruvoyltetrahydropterin. 7,8-Dihydroneopterin 3'-triphosphate <=> 6-Pyruvoyltetrahydropterin + Triphosphate (R04286, EC 4.2.3.12). Catalysed by 6-pyruvoyltetrahydropterin/6-carboxytetrahydropterin synthase: AKJ09_02760, AKJ09_03724.
- 4-Methyl-5-(2-phosphooxyethyl)thiazole + 4-Amino-5-hydroxymethyl-2-methylpyrimidine diphosphate => Thiamin monophosphate. 4-Amino-5-hydroxymethyl-2-methylpyrimidine diphosphate + 4-Methyl-5-(2-phosphooxyethyl)thiazole <=> Diphosphate + Thiamin monophosphate (R03223, EC 2.5.1.3). Catalysed by thiamine-phosphate pyrophosphorylase: AKJ09_06935, AKJ09_07863, AKJ09_08888.
- Menaquinone => Menaquinol. Menaquinone + H+ + NADH <=> Menaquinol + NAD+ (R02964, EC 1.6.5.2). Catalysed by NAD(P)H dehydrogenase (quinone): AKJ09_02160, AKJ09_03315, AKJ09_04436, AKJ09_06409, AKJ09_06881.
- NAD+ => NADP+. ATP + NAD+ <=> ADP + NADP+ (R00104, EC 2.7.1.23). Catalysed by NAD+ kinase: AKJ09_08281.
- 6-Hydroxymethyl-7,8-dihydropterin diphosphate => N-[(7,8-Dihydropterin-6-yl)methyl]-4-(beta-D-ribofuranosyl)aniline 5'-phosphate. 6-Hydroxymethyl-7,8-dihydropterin diphosphate + 4-(beta-D-Ribofuranosyl)aniline 5'-phosphate <=> N-[(7,8-Dihydropterin-6-yl)methyl]-4-(beta-D-ribofuranosyl)aniline 5'-phosphate + Diphosphate (R10339, EC 2.5.1.105). Catalysed by 7,8-dihydropterin-6-yl-methyl-4-(beta-D-ribofuranosyl)aminobenzene 5'-phosphate synthase: AKJ09_11012.
- Dihydrofolate <=> Folate. Dihydrofolate + NAD+ <=> Folate + NADH + H+ (R02235, EC 1.5.1.3). Catalysed by dihydrofolate reductase: AKJ09_01289.
- Folate => Tetrahydrofolate. Tetrahydrofolate + 2 NAD+ <=> Folate + 2 NADH + 2 H+ (R00937, EC 1.5.1.3). Catalysed by dihydrofolate reductase: AKJ09_01289.
- Tetrahydrofolate <=> THF-L-glutamate. ATP + Tetrahydrofolate + L-Glutamate <=> ADP + Orthophosphate + THF-L-glutamate (R00942, EC 6.3.2.17). Catalysed by dihydrofolate synthase / folylpolyglutamate synthase: AKJ09_07793.
- Folate => Tetrahydrofolate. Tetrahydrofolate + 2 NADP+ <=> Folate + 2 NADPH + 2 H+ (R00940, EC 1.5.1.3). Catalysed by dihydrofolate reductase: AKJ09_01289.
- Dihydrofolate <=> Folate. Dihydrofolate + NADP+ <=> Folate + NADPH + H+ (R02236, EC 1.5.1.3). Catalysed by dihydrofolate reductase: AKJ09_01289.
- UDP-glucuronate <=> UDP-D-galacturonate (R01385, EC 5.1.3.6). Catalysed by UDP-glucuronate 4-epimerase: AKJ09_09399.
- 4-Amino-5-hydroxymethyl-2-methylpyrimidine => 4-Amino-2-methyl-5-(phosphooxymethyl)pyrimidine. ATP + 4-Amino-5-hydroxymethyl-2-methylpyrimidine <=> ADP + 4-Amino-2-methyl-5-(phosphooxymethyl)pyrimidine (R03471, EC 2.7.1.49). Catalysed by hydroxymethylpyrimidine/phosphomethylpyrimidine kinase: AKJ09_03112, AKJ09_04194.
- 5-(2-Hydroxyethyl)-4-methylthiazole => 4-Methyl-5-(2-phosphooxyethyl)thiazole. ATP + 5-(2-Hydroxyethyl)-4-methylthiazole <=> ADP + 4-Methyl-5-(2-phosphooxyethyl)thiazole (R04448, EC 2.7.1.50). Catalysed by hydroxyethylthiazole kinase: AKJ09_06934.
- Enzyme N6-(dihydrolipoyl)lysine <=> Enzyme N6-(lipoyl)lysine. Enzyme N6-(dihydrolipoyl)lysine + NAD+ <=> Enzyme N6-(lipoyl)lysine + NADH + H+ (R07618, EC 1.8.1.4). Catalysed by dihydrolipoyl dehydrogenase: AKJ09_00430, AKJ09_07617, AKJ09_08721, AKJ09_10708.
- L-Methionine => S-Adenosyl-L-methionine. Orthophosphate + Diphosphate + S-Adenosyl-L-methionine <=> ATP + L-Methionine + H2O (R00177, EC 2.5.1.6). Catalysed by S-adenosylmethionine synthetase: AKJ09_06131.
- Nicotinamide => Nicotinate. Nicotinamide + H2O <=> Nicotinate + Ammonia (R01268, EC 3.5.1.19). Catalysed by nicotinamidase/pyrazinamidase: AKJ09_04451.
- Nicotinate => Nicotinate D-ribonucleotide. Nicotinate D-ribonucleotide + Diphosphate + ADP + Orthophosphate <=> Nicotinate + 5-Phospho-alpha-D-ribose 1-diphosphate + ATP + H2O + H+ (R01724, EC 6.3.4.21). Catalysed by nicotinate phosphoribosyltransferase: AKJ09_04908.
- Cob(I)alamin => Cobamide coenzyme. ATP + Cob(I)alamin <=> Triphosphate + Cobamide coenzyme (R01492, EC 2.5.1.17). Catalysed by cob(I)alamin adenosyltransferase: AKJ09_06576; cob(I)alamin adenosyltransferase: AKJ09_06811.
- Biopterin => Tetrahydrobiopterin. Tetrahydrobiopterin + 2 NADP+ <=> Biopterin + 2 NADPH + 2 H+ (R01812, EC 1.5.1.33). Catalysed by pteridine reductase: AKJ09_09769.
- 3-(4-Hydroxyphenyl)pyruvate => Homogentisate. 3-(4-Hydroxyphenyl)pyruvate + Oxygen <=> Homogentisate + CO2 (R02521, EC 1.13.11.27). Catalysed by 4-hydroxyphenylpyruvate dioxygenase: AKJ09_10278.
- L-Cysteine => [Enzyme]-S-sulfanylcysteine. [Enzyme]-cysteine + L-Cysteine <=> [Enzyme]-S-sulfanylcysteine + L-Alanine (R07460, EC 2.8.1.7). Catalysed by cysteine desulfurase: AKJ09_05870, AKJ09_08543, AKJ09_11129.
- Biopterin => 7,8-Dihydrobiopterin. 7,8-Dihydrobiopterin + NADP+ <=> Biopterin + NADPH + H+ (R12644, EC 1.5.1.33). Catalysed by pteridine reductase: AKJ09_09769.
- 7,8-Dihydrobiopterin => Tetrahydrobiopterin. Tetrahydrobiopterin + NADP+ <=> 7,8-Dihydrobiopterin + NADPH + H+ (R11765, EC 1.5.1.3, 1.5.1.33). Catalysed by dihydrofolate reductase: AKJ09_01289; pteridine reductase: AKJ09_09769.
- THF-polyglutamate <=> THF-polyglutamate. ATP + THF-polyglutamate(n) + L-Glutamate <=> ADP + Orthophosphate + THF-polyglutamate(n+1) (R04241, EC 6.3.2.17). Catalysed by dihydrofolate synthase / folylpolyglutamate synthase: AKJ09_07793.

[Modules complete in this genome]
- Tetrahydrofolate biosynthesis, GTP => THF (M00126)
- Adenine ribonucleotide biosynthesis, IMP => ADP,ATP (M00049)
- Pyrimidine ribonucleotide biosynthesis, UMP => UDP/UTP,CDP/CTP (M00052)
- C1-unit interconversion, prokaryotes (M00140)
- NAD biosynthesis, aspartate => quinolinate => NAD (M00115)
- Glutathione biosynthesis, glutamate => glutathione (M00118)
- Coenzyme A biosynthesis, pantothenate => CoA (M00120)
- Biotin biosynthesis, pimeloyl-ACP/CoA => biotin (M00123)
- Lipoic acid biosynthesis, plants and bacteria, octanoyl-ACP => dihydrolipoyl-E2/H (M00881)
- Molybdenum cofactor biosynthesis, GTP => molybdenum cofactor (M00880)
